Microbial metabolism in diverse environments - Massilia sp. B-10
KEGG pathway masb01120
Organism: Massilia sp. B-10 (Prokaryotes > Bacteria > Pseudomonadati > Pseudomonadota)
The steps and any description are KEGG's general ones. This genome's genes are matched to them by orthology.
Only part of this genome's gene assignments is listed here.
Class: Pathway map

## Reactions
* Succinate <=> Fumarate. Quinone + Succinate <=> Hydroquinone + Fumarate (R02164, EC 1.3.5.1). Catalysed by succinate dehydrogenase flavoprotein subunit: sdhA (LP420_32020); succinate dehydrogenase membrane anchor subunit: sdhD (LP420_32015).
* Oxaloacetate + Acetyl-CoA <=> Citrate. Citrate + CoA <=> Acetyl-CoA + H2O + Oxaloacetate (R00351, EC 2.3.3.1). Catalysed by citrate synthase: gltA (LP420_32035).
